Cardiolipin Biosynthesis CL(13:0/13:0/18:0/19:0) (SMP0665656)

Organism: Rattus norvegicus
Category: Metabolite Pathway / Metabolic
Propagated by homology from SMP0225151

Summary
Cardiolipin (CL) is an important component of the inner mitochondrial membrane where it constitutes about 20% of the total lipid composition. It is essential for the optimal function of numerous enzymes that are involved in mitochondrial energy metabolism (Wikipedia). Cardiolipin biosynthesis occurs mainly in the mitochondria, but there also exists an alternative synthesis route for CDP-diacylglycerol that takes place in the endoplasmic reticulum. This second route may supplement this pathway. All membrane-localized enzymes are coloured dark green in the image. First, dihydroxyacetone phosphate (or glycerone phosphate) from glycolysis is used by the cytosolic enzyme glycerol-3-phosphate dehydrogenase [NAD(+)] to synthesize sn-glycerol 3-phosphate. Second, the mitochondrial outer membrane enzyme glycerol-3-phosphate acyltransferase esterifies an acyl-group to the sn-1 position of sn-glycerol 3-phosphate to form 1-acyl-sn-glycerol 3-phosphate (lysophosphatidic acid or LPA). Third, the enzyme 1-acyl-sn-glycerol-3-phosphate acyltransferase converts LPA into phosphatidic acid (PA or 1,2-diacyl-sn-glycerol 3-phosphate) by esterifying an acyl-group to the sn-2 position of the glycerol backbone. PA is then transferred to the inner mitochondrial membrane to continue cardiolipin synthesis. Fourth, magnesium-dependent phosphatidate cytidylyltransferase catalyzes the conversion of PA into CDP-diacylglycerol. Fifth, CDP-diacylglycerol--glycerol-3-phosphate 3-phosphatidyltransferase synthesizes phosphatidylglycerophosphate (PGP). Sixth, phosphatidylglycerophosphatase and protein-tyrosine phosphatase dephosphorylates PGP to form phosphatidylglycerol (PG). Last, cardiolipin synthase catalyzes the synthesis of cardiolipin by transferring a phosphatidyl group from a second CDP-diacylglycerol to PG. It requires a divalent metal cation cofactor.

References
PMID 15057822, PMID 22673903, PMID 15489334, PMID 15632090